Transport reactions in Homo sapiens (part 8 of 21)
Subsystem of blankName (saracardoso/Metabolic_Models), a genome-scale metabolic model of Homo sapiens. It holds 4034 reactions and 586 genes.

- taurine [cytosol] => taurine [extracellular]. Secretion of Taurine, no gene assigned. PMID 14992263.
- 2 Na+ [extracellular] + taurine [extracellular] => 2 Na+ [cytosol] + taurine [cytosol]. MAR05451, encoded by SLC6A6.
- H+ [extracellular] + taurine [extracellular] => H+ [cytosol] + taurine [cytosol]. Transport of Taurine by Pat1, encoded by SLC36A1. PMID 19074966, 18195088, 18400692, 15345686, 17123464, 11416204. Closed in the default model.
- chloride [extracellular] + 2 Na+ [extracellular] + guanidinoacetate [extracellular] => chloride [cytosol] + guanidinoacetate [cytosol] + 2 Na+ [cytosol]. Transport of Guanidinoacetic Acid, no gene assigned. Closed in the default model.
- guanidinoacetate [extracellular] <=> guanidinoacetate [cytosol]. Transport of Guanidinoacetic Acid, no gene assigned.
- chloride [extracellular] + 2 Na+ [extracellular] + 3-ureidopropionate [extracellular] => 3-ureidopropionate [cytosol] + chloride [cytosol] + 2 Na+ [cytosol]. Transport of 3-Ureidopropionate, no gene assigned. Closed in the default model.
- chloride [extracellular] + L-carnitine [extracellular] + 2 Na+ [extracellular] => chloride [cytosol] + L-carnitine [cytosol] + 2 Na+ [cytosol]. Carnitine Transport by Atb0, encoded by SLC6A14. Closed in the default model.
- L-carnitine [cytosol] => L-carnitine [extracellular]. MAR08676, encoded by SLC22A4 or SLC22A5. Closed in the default model.
- L-carnitine [extracellular] + Na+ [extracellular] => L-carnitine [cytosol] + Na+ [cytosol]. MAR08677, encoded by SLC22A16 or SLC22A15 or SLC22A5. Closed in the default model.
- butyryl-CoA [mitochondria] + L-carnitine [cytosol] <=> butyryl-CoA [cytosol] + L-carnitine [mitochondria]. MAR00158, encoded by ELOVL5 or AGPAT4 or PNPLA3 or TAFAZZIN or LPCAT3 or LPGAT1 or MBOAT7 or ESCO1 or MBOAT2 or EGFR or OXSM or AGPAT3 or SLC33A1 or ELOVL6 or ESCO2 or LPCAT4 or HYAL3 or ELOVL2. PMID 14598172, 6361812, 8132483.
- butyryl-CoA [cytosol] => butyryl-CoA [mitochondria]. MAR00157, no gene assigned. Closed in the default model.
- L-carnitine [mitochondria] + palmitolate [cytosol] => L-carnitine [cytosol] + palmitolate [mitochondria]. Transport of Hexadecenoate (N-C16:1) via Carnitine Antiport, Mitochondrial (EC 2.7.1.91), no gene assigned. PMID 22041191. Closed in the default model.
- L-carnitine [cytosol] => L-carnitine [mitochondria]. MAR02590, encoded by SLC25A20 or SLC22A5. PMID 10460205, 1296165, 16288981, 17466261, 2199597, 6219439, 6361812, 8353366. Closed in the default model.
- L-carnitine [cytosol] <=> L-carnitine [peroxisome]. MAR03026, encoded by SLC22A5. PMID 10460205, 1296165, 16288981, 17466261, 2199597, 6219439, 6361812, 8353366.
- L-carnitine [cytosol] + L-palmitoylcarnitine [peroxisome] <=> L-carnitine [peroxisome] + L-palmitoylcarnitine [cytosol]. Facilitated Diffusion, no gene assigned. PMID 14598172, 1735445, 18406340, 1988962, 2351134, 2355017, 6361812, 7892212, 8132483.
- butyryl-CoA + L-carnitine <=> CoA + O-butanoylcarnitine in the peroxisome. Esterification of Butyrylcoa to Butyrylcarnitine for Transport, encoded by CROT. PMID 11356164, 15492013.
- O-butanoylcarnitine [peroxisome] <=> O-butanoylcarnitine [cytosol]. Transport of Bytyrylcarnitine from Peroxisomes, encoded by SLC25A20. PMID 11257506.
- O-butanoylcarnitine [cytosol] => O-butanoylcarnitine [mitochondria]. Transport of Bytyrylcarnitine into Mitochondrial Matrix, encoded by SLC25A20. PMID 11257506. Closed in the default model.
- O-butanoylcarnitine [extracellular] <=> O-butanoylcarnitine [cytosol]. Transport of Butyryl Carnitine, no gene assigned.
- hexanoyl-CoA + L-carnitine => CoA + Hexanoyl Carnitine in the peroxisome. Esterification of Of Hexanoylcoa for Transport into Cytosol, encoded by CROT. PMID 15492013. Closed in the default model.
- Hexanoyl Carnitine [peroxisome] => Hexanoyl Carnitine [cytosol]. Transport of Hexanoylcarnitine into Cytosol, encoded by SLC25A20. PMID 11257506. Closed in the default model.
- Hexanoyl Carnitine [extracellular] <=> Hexanoyl Carnitine [cytosol]. Transport of Hexanoyl Carnitine, no gene assigned.
- L-palmitoylcarnitine [cytosol] + Na+ [cytosol] => Na+ [extracellular] + L-palmitoylcarnitine [extracellular]. Transport of L-Palmitoylcarnitine, encoded by SLC22A5.
- L-palmitoylcarnitine [extracellular] => L-palmitoylcarnitine [cytosol]. Transport of L-Palmitoylcarnitine, no gene assigned. Closed in the default model.
- L-carnitine [cytosol] <=> L-carnitine [endoplasmic reticulum]. MAR02777, encoded by SLC22A5. PMID 10460205, 1296165, 16288981, 17466261, 2199597, 6219439, 6361812, 8353366.
- arachidonate [cytosol] + L-carnitine [endoplasmic reticulum] => arachidonate [endoplasmic reticulum] + L-carnitine [cytosol]. Utilized Transport, no gene assigned. PMID 17466261. Closed in the default model.
- H+ [extracellular] + L-carnitine [cytosol] => H+ [cytosol] + L-carnitine [extracellular]. L-Carnitine Outward Transport (H+ Antiport), encoded by SLC22A4. PMID 12883891. Closed in the default model.
- L-carnitine [extracellular] + palmitolate [cytosol] <=> L-carnitine [cytosol] + palmitolate [extracellular]. Transport of Hexadecenoate (N-C16:1) via Carnitine Antiport (EC 2.7.8.27), no gene assigned. PMID 22041191.
- L-carnitine [cytosol] + linoleic-carnitine [peroxisome] => L-carnitine [peroxisome] + linoleic-carnitine [cytosol]. Facilitated Diffusion, no gene assigned. PMID 14598172, 1735445, 18406340, 1988962, 2351134, 2355017, 6361812, 7892212, 8132483.
- linoleic-carnitine [cytosol] + Na+ [cytosol] => Na+ [extracellular] + linoleic-carnitine [extracellular]. Transport of Linoleyl Carnitine, Sodium Symport (EC 3.1.1.4), no gene assigned. Closed in the default model.
- linoleic-carnitine [cytosol] <=> linoleic-carnitine [extracellular]. Transport of Linoleyl Carnitine, Diffusion, no gene assigned.
- linoleic-carnitine [extracellular] => linoleic-carnitine [cytosol]. Transport of Linoleyl Carnitine, no gene assigned. Closed in the default model.
- L-carnitine [cytosol] + arachidonyl-carnitine [peroxisome] => arachidonyl-carnitine [cytosol] + L-carnitine [peroxisome]. Facilitated Diffusion, no gene assigned. PMID 14598172, 1735445, 18406340, 1988962, 2351134, 2355017, 6361812, 7892212, 8132483.
- L-carnitine [endoplasmic reticulum] + oleate [cytosol] <=> L-carnitine [cytosol] + oleate [endoplasmic reticulum]. Utilized Transport, no gene assigned. PMID 17466261.
- L-carnitine [endoplasmic reticulum] + stearidonic acid [cytosol] <=> L-carnitine [cytosol] + stearidonic acid [endoplasmic reticulum]. Utilized Transport, no gene assigned. PMID 17466261.
- gamma-linolenate [endoplasmic reticulum] + L-carnitine [cytosol] => gamma-linolenate [cytosol] + L-carnitine [endoplasmic reticulum]. Utilized Transport, no gene assigned. PMID 17466261. Closed in the default model.
- ATP [cytosol] + gamma-linolenate [cytosol] + H2O [cytosol] => ADP [cytosol] + gamma-linolenate [extracellular] + H+ [cytosol] + Pi [cytosol]. MAR00403, encoded by ABCA1. PMID 16858612.
- 0.0001 (10Z)-heptadecenoic acid + 0.0023 (11Z,14Z)-eicosadienoic acid + 0.0003 (11Z,14Z,17Z)-eicosatrienoic acid + 0.0002 (13Z)-eicosenoic acid + 0.003 (13Z)-octadecenoic acid + 0.0001 (13Z,16Z)-docosadienoic acid + 0.0001 (4Z,7Z,10Z,13Z,16Z)-DPA + 0.0001 (6Z,9Z)-octadecadienoic acid + 0.0001 (6Z,9Z,12Z,15Z,18Z)-TPA + 0.0001 (6Z,9Z,12Z,15Z,18Z,21Z)-THA + 0.0001 (7Z)-octadecenoic acid + 0.0004 (7Z)-tetradecenoic acid + 0.0023 (9E)-tetradecenoic acid + 0.0001 (9Z,12Z,15Z,18Z)-TTA + 0.0001 (9Z,12Z,15Z,18Z,21Z)-TPA + 0.0001 10,13,16,19-docosatetraenoic acid + 0.0001 10,13,16-docosatriynoic acid + 0.0001 12,15,18,21-tetracosatetraenoic acid + 0.0001 13,16,19-docosatrienoic acid + 0.0045 7-palmitoleic acid + 0.0002 8,11-eicosadienoic acid + 0.001 9-eicosenoic acid + 0.0037 9-heptadecylenic acid + 0.0008 adrenic acid + 0.0051 arachidonate + 0.0002 behenic acid + 0.0001 cerotic acid + 0.0001 cis-cetoleic acid + 0.0002 cis-erucic acid + 0.0046 cis-gondoic acid + 0.0204 cis-vaccenic acid + 0.0012 DHA + 0.0021 dihomo-gamma-linolenate + 0.0009 DPA + 0.0009 eicosanoate + 0.0001 elaidate + 0.0009 EPA + 0.0005 gamma-linolenate + 0.0001 henicosanoic acid + 0.0061 lauric acid + 0.0001 lignocerate + 0.1573 linoleate + 0.0073 linolenate + 0.0001 margaric acid + 0.0001 mead acid + 0.035 myristic acid + 0.0001 nervonic acid + 0.0001 nonadecylic acid + 0.383 oleate + 0.0004 omega-3-arachidonic acid + 0.2478 palmitate + 0.0395 palmitolate + 0.0039 pentadecylic acid + 0.0001 physeteric acid + 0.0613 stearate + 0.0001 stearidonic acid + 0.0001 tricosanoic acid + 0.0001 tridecylic acid + 0.0001 ximenic acid => NEFA blood pool out in the extracellular. MAR00016, no gene assigned. Closed in the default model.
- gamma-linolenate [extracellular] => gamma-linolenate [cytosol]. MAR00400, encoded by SLC27A6 or FABP3 or SLC27A1 or CD36 or SLC27A3 or FABP2 or FABP1 or FABP7 or FABP5 or SLC27A4 or FABP6 or FABP4 or FABP12 or FABP9. PMID 12883891, 12856180, 11023036, 1554704, 18021224, 4553030, 793184, 8725559, 8781017, 12739169. Closed in the default model.
- L-carnitine [endoplasmic reticulum] + palmitate [cytosol] => L-carnitine [cytosol] + palmitate [endoplasmic reticulum]. Utilized Transport, no gene assigned. PMID 17466261. Closed in the default model.
- L-carnitine [cytosol] + linolenate [endoplasmic reticulum] => L-carnitine [endoplasmic reticulum] + linolenate [cytosol]. Utilized Transport, no gene assigned. PMID 17466261. Closed in the default model.
- L-carnitine [endoplasmic reticulum] + linoleate [cytosol] => L-carnitine [cytosol] + linoleate [endoplasmic reticulum]. Utilized Transport, no gene assigned. PMID 17466261. Closed in the default model.
- dihomo-gamma-linolenate [endoplasmic reticulum] + L-carnitine [cytosol] => dihomo-gamma-linolenate [cytosol] + L-carnitine [endoplasmic reticulum]. Utilized Transport, no gene assigned. PMID 17466261. Closed in the default model.
- ATP [cytosol] + dihomo-gamma-linolenate [cytosol] + H2O [cytosol] => ADP [cytosol] + dihomo-gamma-linolenate [extracellular] + H+ [cytosol] + Pi [cytosol]. MAR00407, encoded by ABCA1. PMID 16858612. Closed in the default model.
- dihomo-gamma-linolenate [extracellular] => dihomo-gamma-linolenate [cytosol]. MAR00404, encoded by SLC27A6 or FABP3 or SLC27A1 or CD36 or SLC27A3 or FABP2 or FABP1 or FABP7 or FABP5 or SLC27A4 or FABP6 or FABP4 or FABP12 or FABP9. PMID 12856180, 12883891, 11023036, 1554704, 18021224, 4553030, 793184, 8725559, 8781017, 12739169.
- L-carnitine [endoplasmic reticulum] + palmitolate [cytosol] => L-carnitine [cytosol] + palmitolate [endoplasmic reticulum]. Utilized Transport, no gene assigned. PMID 17466261. Closed in the default model.
- ATP [cytosol] + H2O [cytosol] + linolenate [cytosol] => ADP [cytosol] + H+ [cytosol] + linolenate [extracellular] + Pi [cytosol]. MAR00351, encoded by ABCA1. PMID 16858612. Closed in the default model.
- linolenate [extracellular] => linolenate [cytosol]. MAR00348, encoded by SLC27A6 or FABP3 or SLC27A1 or CD36 or SLC27A3 or FABP2 or FABP1 or FABP7 or FABP5 or SLC27A4 or FABP6 or FABP4 or FABP12 or FABP9. PMID 12883891, 12856180, 11023036, 1554704, 18021224, 4553030, 793184, 8725559, 8781017, 12739169.
- palmitate [endoplasmic reticulum] => palmitate [cytosol]. Palmitate Er Export, no gene assigned.
- ATP [cytosol] + H2O [cytosol] + palmitate [cytosol] => ADP [cytosol] + H+ [cytosol] + palmitate [extracellular] + Pi [cytosol]. MAR00224, encoded by ABCA1. PMID 16858612. Closed in the default model.
- palmitate [extracellular] => palmitate [cytosol]. MAR00216, encoded by SLC27A6 or FABP3 or SLC27A1 or CD36 or SLC27A3 or FABP2 or FABP1 or FABP7 or FABP5 or SLC27A4 or FABP6 or FABP4 or FABP12 or FABP9. PMID 12883891, 12856180, 11023036, 1554704, 18021224, 4553030, 793184, 8725559, 8781017, 12739169. Closed in the default model.
- ATP [cytosol] + H2O [cytosol] + palmitate [cytosol] => ADP [cytosol] + H+ [cytosol] + palmitate [peroxisome] + Pi [cytosol]. ATP-Binding Cassette (ABC) Tcdb:3.A.1.203.3, encoded by ABCD1. PMID 18619829. Closed in the default model.
- palmitate [peroxisome] => palmitate [cytosol]. MAR09678, no gene assigned. Closed in the default model.
- Na+ [extracellular] + palmitate [extracellular] => Na+ [cytosol] + palmitate [cytosol]. MAR08939 (EC 6.2.1.-), encoded by SLC27A6 or SLC27A1 or SLC27A3 or SLC27A4. Closed in the default model.
- ATP [cytosol] + CoA [cytosol] + palmitate [extracellular] => AMP [cytosol] + palmitoyl-CoA [cytosol] + PPi [cytosol]. Transport of Hexadecanoate, encoded by SLC27A4. PMID 10518211, 20086080, 12856180, 26635907. Closed in the default model.
- ATP [cytosol] + H2O [cytosol] + palmitoyl-CoA [cytosol] => ADP [cytosol] + H+ [cytosol] + palmitoyl-CoA [peroxisome] + Pi [cytosol]. MAR03011, encoded by IDH3G or PDZD4 or ABCD1 or SLC6A8 or PNCK or DUSP9 or SSR4 or SRPK3 or BCAP31 or PLXNB3 or L1CAM. PMID 18619829. Closed in the default model.
- palmitoyl-CoA [cytosol] <=> palmitoyl-CoA [peroxisome]. Fatty Acid Intracellular Transport, no gene assigned.
- 2 palmitoyl-CoA [cytosol] <=> 2 palmitoyl-CoA [endoplasmic reticulum]. Transport of Palmitoyl Coenzyme A, encoded by FABP1. PMID 9555061, 18511927, 9054409, 9082452, 19019918.
- 2 oleate [cytosol] <=> 2 oleate [endoplasmic reticulum]. Transport of Octadecenoyl Coeznyme A into the Enterocytes, encoded by FABP1. PMID 9555061, 18511927, 9054409, 9082452, 19019918.
- palmitolate [extracellular] => palmitolate [cytosol]. MAR00225, encoded by SLC27A6 or FABP3 or SLC27A1 or CD36 or SLC27A3 or FABP2 or FABP1 or FABP7 or FABP5 or SLC27A4 or FABP6 or FABP4 or FABP12 or FABP9. PMID 12856180, 12883891, 11023036, 1554704, 18021224, 4553030, 793184, 8725559, 8781017, 12739169. Closed in the default model.
- ATP [cytosol] + H2O [cytosol] + palmitolate [cytosol] => ADP [cytosol] + H+ [cytosol] + palmitolate [extracellular] + Pi [cytosol]. MAR00231, encoded by ABCA1. PMID 16858612. Closed in the default model.
- prostaglandin F1alpha [cytosol] <=> prostaglandin F1alpha [extracellular]. MAR06270, encoded by SLC22A10. PMID 12883891, 12856180, 11023036, 1554704, 18021224, 4553030, 793184, 8725559, 8781017, 12739169.
- HCO3- [cytosol] + prostaglandin F1alpha [extracellular] + S-glutathionyl-2-4-dinitrobenzene [cytosol] => HCO3- [extracellular] + prostaglandin F1alpha [cytosol] + S-glutathionyl-2-4-dinitrobenzene [extracellular]. MAR06197, encoded by SLCO1B1. PMID 14579113, 11076396. Closed in the default model.
- HCO3- [cytosol] + prostaglandin F1alpha [extracellular] + S-glutathionyl-ethacrynic acid [cytosol] => HCO3- [extracellular] + prostaglandin F1alpha [cytosol] + S-glutathionyl-ethacrynic acid [extracellular]. MAR06198, encoded by SLCO1B1. PMID 14579113, 11076396. Closed in the default model.
- GSH [cytosol] + HCO3- [cytosol] + prostaglandin F1alpha [extracellular] => GSH [extracellular] + HCO3- [extracellular] + prostaglandin F1alpha [cytosol]. MAR06235, encoded by SLCO2A1. PMID 11076394, 11076396, 14579113. Closed in the default model.
- prostaglandin A1 [cytosol] => prostaglandin A1 [extracellular]. MAR06259, encoded by SLC22A10. PMID 12883891, 12856180, 11023036, 1554704, 18021224, 4553030, 793184, 8725559, 8781017, 12739169. Closed in the default model.
- HCO3- [cytosol] + prostaglandin A1 [extracellular] + S-glutathionyl-2-4-dinitrobenzene [cytosol] => HCO3- [extracellular] + prostaglandin A1 [cytosol] + S-glutathionyl-2-4-dinitrobenzene [extracellular]. MAR06164, encoded by SLCO1B1. PMID 14579113, 11076396. Closed in the default model.
- HCO3- [cytosol] + prostaglandin A1 [extracellular] + S-glutathionyl-ethacrynic acid [cytosol] => HCO3- [extracellular] + prostaglandin A1 [cytosol] + S-glutathionyl-ethacrynic acid [extracellular]. MAR06165, encoded by SLCO1B1. PMID 14579113, 11076396. Closed in the default model.
- GSH [cytosol] + HCO3- [cytosol] + prostaglandin A1 [extracellular] => GSH [extracellular] + HCO3- [extracellular] + prostaglandin A1 [cytosol]. MAR06224, encoded by SLCO2A1. PMID 11076394, 11076396, 14579113. Closed in the default model.
- ATP [cytosol] + glutathionyl-leukotriene C4 [cytosol] + H2O [cytosol] => ADP [cytosol] + glutathionyl-leukotriene C4 [extracellular] + H+ [cytosol] + Pi [cytosol]. MAR05443, encoded by ABCC5. Closed in the default model.
- glutathionyl-leukotriene C4 [cytosol] + HCO3- [cytosol] + reverse triiodthyronine [extracellular] => glutathionyl-leukotriene C4 [extracellular] + HCO3- [extracellular] + reverse triiodthyronine [cytosol]. MAR06117, encoded by SLCO1A2 and SLCO1B3. PMID 14579113, 11076396. Closed in the default model.
- reverse triiodthyronine [cytosol] => reverse triiodthyronine [extracellular]. MAR06257, encoded by SLCO4A1 or SLCO1B1 or SLCO1C1. PMID 12883891, 12856180, 11023036, 1554704, 18021224, 4553030, 793184, 8725559, 8781017, 12739169. Closed in the default model.
- HCO3- [cytosol] + reverse triiodthyronine [extracellular] + S-glutathionyl-2-4-dinitrobenzene [cytosol] => HCO3- [extracellular] + reverse triiodthyronine [cytosol] + S-glutathionyl-2-4-dinitrobenzene [extracellular]. MAR06118, encoded by SLCO1A2 and SLCO1B3. PMID 14579113, 11076396. Closed in the default model.
- HCO3- [cytosol] + reverse triiodthyronine [extracellular] + S-glutathionyl-ethacrynic acid [cytosol] => HCO3- [extracellular] + reverse triiodthyronine [cytosol] + S-glutathionyl-ethacrynic acid [extracellular]. MAR06119, encoded by SLCO1A2 and SLCO1B3. PMID 14579113, 11076396. Closed in the default model.
- arachidonate [extracellular] + glutathionyl-leukotriene C4 [cytosol] + HCO3- [cytosol] => arachidonate [cytosol] + glutathionyl-leukotriene C4 [extracellular] + HCO3- [extracellular]. MAR06123, encoded by SLCO1B1. PMID 14579113, 11076396. Closed in the default model.
- arachidonate [cytosol] + ATP [cytosol] + H2O [cytosol] => ADP [cytosol] + arachidonate [extracellular] + H+ [cytosol] + Pi [cytosol]. MAR00411, encoded by ABCA1. PMID 16858612. Closed in the default model.
- arachidonate [extracellular] => arachidonate [cytosol]. MAR00408, encoded by SLC27A6 or FABP3 or SLC27A1 or CD36 or SLC27A3 or FABP2 or FABP1 or FABP7 or FABP5 or SLC27A4 or FABP6 or FABP4 or FABP12 or FABP9. PMID 12883891, 12856180, 11023036, 1554704, 18021224, 4553030, 793184, 8725559, 8781017, 12739169.
- arachidonate [cytosol] <=> arachidonate [nucleus]. MAR00984, no gene assigned.
- arachidonate [cytosol] => arachidonate [endoplasmic reticulum]. Intracellular Transport, no gene assigned. Closed in the default model.
- arachidonate [cytosol] + ATP [cytosol] + H2O [cytosol] => ADP [cytosol] + arachidonate [peroxisome] + H+ [cytosol] + Pi [cytosol]. ATP-Binding Cassette (ABC) Tcdb:3.A.1.203.3, encoded by ABCD1. PMID 18619829.
- arachidonate [extracellular] + HCO3- [cytosol] + S-glutathionyl-2-4-dinitrobenzene [cytosol] => arachidonate [cytosol] + HCO3- [extracellular] + S-glutathionyl-2-4-dinitrobenzene [extracellular]. MAR06124, encoded by SLCO1B1. PMID 14579113, 11076396. Closed in the default model.
- arachidonate [extracellular] + HCO3- [cytosol] + S-glutathionyl-ethacrynic acid [cytosol] => arachidonate [cytosol] + HCO3- [extracellular] + S-glutathionyl-ethacrynic acid [extracellular]. MAR06125, encoded by SLCO1B1. PMID 14579113, 11076396. Closed in the default model.
- arachidonate [extracellular] + GSH [cytosol] + HCO3- [cytosol] => arachidonate [cytosol] + GSH [extracellular] + HCO3- [extracellular]. MAR06218, encoded by SLCO2A1. PMID 11076394, 11076396, 14579113. Closed in the default model.
- arachidonate [extracellular] + Na+ [extracellular] => arachidonate [cytosol] + Na+ [cytosol]. MAR08943 (EC 6.2.1.-), encoded by SLC27A6 or SLC27A1 or SLC27A3 or SLC27A4. Closed in the default model.
- arachidonate [extracellular] + ATP [cytosol] + CoA [cytosol] => AMP [cytosol] + arachidonyl-CoA [cytosol] + PPi [cytosol]. Arachidonate (N-C18:1) Transport by FATP, encoded by SLC27A1 or SLC27A4. Closed in the default model.
- arachidonyl-CoA [cytosol] + ATP [cytosol] + H2O [cytosol] => ADP [cytosol] + arachidonyl-CoA [peroxisome] + H+ [cytosol] + Pi [cytosol]. MAR03014, encoded by IDH3G or PDZD4 or ABCD1 or SLC6A8 or PNCK or DUSP9 or SSR4 or SRPK3 or BCAP31 or PLXNB3 or L1CAM. PMID 18619829. Closed in the default model.
- arachidonyl-CoA [cytosol] => arachidonyl-CoA [peroxisome]. Fatty Acid Intracellular Transport (EC 2.3.1.21), no gene assigned. Closed in the default model.
- glutathionyl-leukotriene C4 [cytosol] + HCO3- [cytosol] + LTD4 [extracellular] => glutathionyl-leukotriene C4 [extracellular] + HCO3- [extracellular] + LTD4 [cytosol]. MAR06139, encoded by SLCO1B1. PMID 14579113, 11076396. Closed in the default model.
- LTD4 [cytosol] => LTD4 [extracellular]. MAR06251, no gene assigned. PMID 12883891, 12856180, 11023036, 1554704, 18021224, 4553030, 793184, 8725559, 8781017, 12739169. Closed in the default model.
- HCO3- [cytosol] + LTD4 [extracellular] + S-glutathionyl-2-4-dinitrobenzene [cytosol] => HCO3- [extracellular] + LTD4 [cytosol] + S-glutathionyl-2-4-dinitrobenzene [extracellular]. MAR06140, encoded by SLCO1B1. PMID 14579113, 11076396. Closed in the default model.
- LTD4 [cytosol] => LTD4 [endoplasmic reticulum]. MAR08553, no gene assigned. Closed in the default model.
- HCO3- [cytosol] + LTD4 [extracellular] + S-glutathionyl-ethacrynic acid [cytosol] => HCO3- [extracellular] + LTD4 [cytosol] + S-glutathionyl-ethacrynic acid [extracellular]. MAR06141, encoded by SLCO1B1. PMID 14579113, 11076396. Closed in the default model.
- glutathionyl-leukotriene C4 [cytosol] + HCO3- [cytosol] + leukotriene A4 [extracellular] => glutathionyl-leukotriene C4 [extracellular] + HCO3- [extracellular] + leukotriene A4 [cytosol]. MAR06148, encoded by SLCO1B1. PMID 14579113, 11076396. Closed in the default model.
- leukotriene A4 [cytosol] => leukotriene A4 [extracellular]. MAR06254, encoded by SLC22A10. PMID 12883891, 12856180, 11023036, 1554704, 18021224, 4553030, 793184, 8725559, 8781017, 12739169. Closed in the default model.
- HCO3- [cytosol] + leukotriene A4 [extracellular] + S-glutathionyl-2-4-dinitrobenzene [cytosol] => HCO3- [extracellular] + leukotriene A4 [cytosol] + S-glutathionyl-2-4-dinitrobenzene [extracellular]. MAR06149, encoded by SLCO1B1. PMID 14579113, 11076396. Closed in the default model.
- leukotriene A4 [cytosol] <=> leukotriene A4 [nucleus]. MAR01094, no gene assigned.
- leukotriene A4 [cytosol] => leukotriene A4 [endoplasmic reticulum]. MAR08914, no gene assigned. Closed in the default model.
- HCO3- [cytosol] + leukotriene A4 [extracellular] + S-glutathionyl-ethacrynic acid [cytosol] => HCO3- [extracellular] + leukotriene A4 [cytosol] + S-glutathionyl-ethacrynic acid [extracellular]. MAR06150, encoded by SLCO1B1. PMID 14579113, 11076396. Closed in the default model.
- GSH [cytosol] + HCO3- [cytosol] + leukotriene A4 [extracellular] => GSH [extracellular] + HCO3- [extracellular] + leukotriene A4 [cytosol]. MAR06221, encoded by SLCO2A1. PMID 11076394, 11076396, 14579113. Closed in the default model.
- glutathionyl-leukotriene C4 [cytosol] + HCO3- [cytosol] + leukotriene B4 [extracellular] => glutathionyl-leukotriene C4 [extracellular] + HCO3- [extracellular] + leukotriene B4 [cytosol]. MAR06151, encoded by SLCO1B1. PMID 14579113, 11076396. Closed in the default model.
- leukotriene B4 [cytosol] <=> leukotriene B4 [extracellular]. MAR06255, encoded by SLC22A10. PMID 12883891, 12856180, 11023036, 1554704, 18021224, 4553030, 793184, 8725559, 8781017, 12739169.
- HCO3- [cytosol] + leukotriene B4 [extracellular] + S-glutathionyl-2-4-dinitrobenzene [cytosol] => HCO3- [extracellular] + leukotriene B4 [cytosol] + S-glutathionyl-2-4-dinitrobenzene [extracellular]. MAR06152, encoded by SLCO1B1. PMID 14579113, 11076396. Closed in the default model.
- leukotriene B4 [cytosol] <=> leukotriene B4 [peroxisome]. MAR01104, no gene assigned.
- leukotriene B4 [cytosol] => leukotriene B4 [endoplasmic reticulum]. MAR08915, no gene assigned. Closed in the default model.
- HCO3- [cytosol] + leukotriene B4 [extracellular] + S-glutathionyl-ethacrynic acid [cytosol] => HCO3- [extracellular] + leukotriene B4 [cytosol] + S-glutathionyl-ethacrynic acid [extracellular]. MAR06153, encoded by SLCO1B1. PMID 14579113, 11076396. Closed in the default model.
- GSH [cytosol] + HCO3- [cytosol] + leukotriene B4 [extracellular] => GSH [extracellular] + HCO3- [extracellular] + leukotriene B4 [cytosol]. MAR06222, encoded by SLCO2A1. PMID 11076394, 11076396, 14579113. Closed in the default model.
- glutathionyl-leukotriene C4 [cytosol] + HCO3- [cytosol] + leukotriene F4 [extracellular] => glutathionyl-leukotriene C4 [extracellular] + HCO3- [extracellular] + leukotriene F4 [cytosol]. MAR06157, encoded by SLCO1B1. PMID 14579113, 11076396. Closed in the default model.
- leukotriene F4 [cytosol] <=> leukotriene F4 [extracellular]. MAR06256, encoded by SLC22A10. PMID 12883891, 12856180, 11023036, 1554704, 18021224, 4553030, 793184, 8725559, 8781017, 12739169.
- HCO3- [cytosol] + leukotriene F4 [extracellular] + S-glutathionyl-2-4-dinitrobenzene [cytosol] => HCO3- [extracellular] + leukotriene F4 [cytosol] + S-glutathionyl-2-4-dinitrobenzene [extracellular]. MAR06158, encoded by SLCO1B1. PMID 14579113, 11076396. Closed in the default model.
- HCO3- [cytosol] + leukotriene F4 [extracellular] + S-glutathionyl-ethacrynic acid [cytosol] => HCO3- [extracellular] + leukotriene F4 [cytosol] + S-glutathionyl-ethacrynic acid [extracellular]. MAR06159, encoded by SLCO1B1. PMID 14579113, 11076396. Closed in the default model.
- GSH [cytosol] + HCO3- [cytosol] + leukotriene F4 [extracellular] => GSH [extracellular] + HCO3- [extracellular] + leukotriene F4 [cytosol]. MAR06223, encoded by SLCO2A1. PMID 11076394, 11076396, 14579113. Closed in the default model.
- glutathionyl-leukotriene C4 [cytosol] + HCO3- [cytosol] + prostaglandin B1 [extracellular] => glutathionyl-leukotriene C4 [extracellular] + HCO3- [extracellular] + prostaglandin B1 [cytosol]. MAR06169, encoded by SLCO1B1. PMID 14579113, 11076396. Closed in the default model.
- prostaglandin B1 [cytosol] => prostaglandin B1 [extracellular]. MAR06261, encoded by SLC22A10. PMID 12883891, 12856180, 11023036, 1554704, 18021224, 4553030, 793184, 8725559, 8781017, 12739169. Closed in the default model.
- HCO3- [cytosol] + prostaglandin B1 [extracellular] + S-glutathionyl-2-4-dinitrobenzene [cytosol] => HCO3- [extracellular] + prostaglandin B1 [cytosol] + S-glutathionyl-2-4-dinitrobenzene [extracellular]. MAR06170, encoded by SLCO1B1. PMID 14579113, 11076396. Closed in the default model.
- HCO3- [cytosol] + prostaglandin B1 [extracellular] + S-glutathionyl-ethacrynic acid [cytosol] => HCO3- [extracellular] + prostaglandin B1 [cytosol] + S-glutathionyl-ethacrynic acid [extracellular]. MAR06171, encoded by SLCO1B1. PMID 14579113, 11076396. Closed in the default model.
- GSH [cytosol] + HCO3- [cytosol] + prostaglandin B1 [extracellular] => GSH [extracellular] + HCO3- [extracellular] + prostaglandin B1 [cytosol]. MAR06226, encoded by SLCO2A1. PMID 11076394, 11076396, 14579113. Closed in the default model.
- glutathionyl-leukotriene C4 [cytosol] + HCO3- [cytosol] + prostaglandin B2 [extracellular] => glutathionyl-leukotriene C4 [extracellular] + HCO3- [extracellular] + prostaglandin B2 [cytosol]. MAR06172, encoded by SLCO1B1. PMID 14579113, 11076396. Closed in the default model.
- prostaglandin B2 [cytosol] <=> prostaglandin B2 [extracellular]. MAR06262, encoded by SLC22A10. PMID 12883891, 12856180, 11023036, 1554704, 18021224, 4553030, 793184, 8725559, 8781017, 12739169.
- HCO3- [cytosol] + prostaglandin B2 [extracellular] + S-glutathionyl-2-4-dinitrobenzene [cytosol] => HCO3- [extracellular] + prostaglandin B2 [cytosol] + S-glutathionyl-2-4-dinitrobenzene [extracellular]. MAR06173, encoded by SLCO1B1. PMID 14579113, 11076396. Closed in the default model.
- HCO3- [cytosol] + prostaglandin B2 [extracellular] + S-glutathionyl-ethacrynic acid [cytosol] => HCO3- [extracellular] + prostaglandin B2 [cytosol] + S-glutathionyl-ethacrynic acid [extracellular]. MAR06174, encoded by SLCO1B1. PMID 14579113, 11076396. Closed in the default model.
- GSH [cytosol] + HCO3- [cytosol] + prostaglandin B2 [extracellular] => GSH [extracellular] + HCO3- [extracellular] + prostaglandin B2 [cytosol]. MAR06227, encoded by SLCO2A1. PMID 11076394, 11076396, 14579113. Closed in the default model.
- glutathionyl-leukotriene C4 [cytosol] + HCO3- [cytosol] + prostaglandin C1 [extracellular] => glutathionyl-leukotriene C4 [extracellular] + HCO3- [extracellular] + prostaglandin C1 [cytosol]. MAR06175, encoded by SLCO1B1. PMID 14579113, 11076396. Closed in the default model.
- prostaglandin C1 [cytosol] => prostaglandin C1 [extracellular]. MAR06263, encoded by SLC22A10. PMID 12883891, 12856180, 11023036, 1554704, 18021224, 4553030, 793184, 8725559, 8781017, 12739169. Closed in the default model.
- HCO3- [cytosol] + prostaglandin C1 [extracellular] + S-glutathionyl-2-4-dinitrobenzene [cytosol] => HCO3- [extracellular] + prostaglandin C1 [cytosol] + S-glutathionyl-2-4-dinitrobenzene [extracellular]. MAR06176, encoded by SLCO1B1. PMID 14579113, 11076396. Closed in the default model.
- HCO3- [cytosol] + prostaglandin C1 [extracellular] + S-glutathionyl-ethacrynic acid [cytosol] => HCO3- [extracellular] + prostaglandin C1 [cytosol] + S-glutathionyl-ethacrynic acid [extracellular]. MAR06177, encoded by SLCO1B1. PMID 14579113, 11076396. Closed in the default model.
- GSH [cytosol] + HCO3- [cytosol] + prostaglandin C1 [extracellular] => GSH [extracellular] + HCO3- [extracellular] + prostaglandin C1 [cytosol]. MAR06228, encoded by SLCO2A1. PMID 11076394, 11076396, 14579113. Closed in the default model.
- glutathionyl-leukotriene C4 [cytosol] + HCO3- [cytosol] + prostaglandin C2 [extracellular] => glutathionyl-leukotriene C4 [extracellular] + HCO3- [extracellular] + prostaglandin C2 [cytosol]. MAR06178, encoded by SLCO1B1. PMID 14579113, 11076396. Closed in the default model.
- prostaglandin C2 [cytosol] => prostaglandin C2 [extracellular]. MAR06264, encoded by SLC22A10. PMID 12883891, 12856180, 11023036, 1554704, 18021224, 4553030, 793184, 8725559, 8781017, 12739169. Closed in the default model.
- HCO3- [cytosol] + prostaglandin C2 [extracellular] + S-glutathionyl-2-4-dinitrobenzene [cytosol] => HCO3- [extracellular] + prostaglandin C2 [cytosol] + S-glutathionyl-2-4-dinitrobenzene [extracellular]. MAR06179, encoded by SLCO1B1. PMID 14579113, 11076396. Closed in the default model.
- HCO3- [cytosol] + prostaglandin C2 [extracellular] + S-glutathionyl-ethacrynic acid [cytosol] => HCO3- [extracellular] + prostaglandin C2 [cytosol] + S-glutathionyl-ethacrynic acid [extracellular]. MAR06180, encoded by SLCO1B1. PMID 14579113, 11076396. Closed in the default model.
- GSH [cytosol] + HCO3- [cytosol] + prostaglandin C2 [extracellular] => GSH [extracellular] + HCO3- [extracellular] + prostaglandin C2 [cytosol]. MAR06229, encoded by SLCO2A1. PMID 11076394, 11076396, 14579113. Closed in the default model.
- glutathionyl-leukotriene C4 [cytosol] + HCO3- [cytosol] + prostaglandin D1 [extracellular] => glutathionyl-leukotriene C4 [extracellular] + HCO3- [extracellular] + prostaglandin D1 [cytosol]. MAR06181, encoded by SLCO1B1. PMID 14579113, 11076396. Closed in the default model.
- prostaglandin D1 [cytosol] => prostaglandin D1 [extracellular]. MAR06265, encoded by SLC22A10. PMID 12883891, 12856180, 11023036, 1554704, 18021224, 4553030, 793184, 8725559, 8781017, 12739169. Closed in the default model.
- HCO3- [cytosol] + prostaglandin D1 [extracellular] + S-glutathionyl-2-4-dinitrobenzene [cytosol] => HCO3- [extracellular] + prostaglandin D1 [cytosol] + S-glutathionyl-2-4-dinitrobenzene [extracellular]. MAR06182, encoded by SLCO1B1. PMID 14579113, 11076396. Closed in the default model.
- HCO3- [cytosol] + prostaglandin D1 [extracellular] + S-glutathionyl-ethacrynic acid [cytosol] => HCO3- [extracellular] + prostaglandin D1 [cytosol] + S-glutathionyl-ethacrynic acid [extracellular]. MAR06183, encoded by SLCO1B1. PMID 14579113, 11076396. Closed in the default model.
- GSH [cytosol] + HCO3- [cytosol] + prostaglandin D1 [extracellular] => GSH [extracellular] + HCO3- [extracellular] + prostaglandin D1 [cytosol]. MAR06230, encoded by SLCO2A1. PMID 11076394, 11076396, 14579113. Closed in the default model.
- glutathionyl-leukotriene C4 [cytosol] + HCO3- [cytosol] + prostaglandin D2 [extracellular] => glutathionyl-leukotriene C4 [extracellular] + HCO3- [extracellular] + prostaglandin D2 [cytosol]. MAR06184, encoded by SLCO1B1. PMID 14579113, 11076396. Closed in the default model.
- prostaglandin D2 [cytosol] => prostaglandin D2 [endoplasmic reticulum]. MAR01331, no gene assigned. Closed in the default model.
- glutathionyl-leukotriene C4 [cytosol] + HCO3- [cytosol] + prostaglandin D3 [extracellular] => glutathionyl-leukotriene C4 [extracellular] + HCO3- [extracellular] + prostaglandin D3 [cytosol]. MAR06187, encoded by SLCO1B1. PMID 14579113, 11076396. Closed in the default model.
- prostaglandin D3 [cytosol] => prostaglandin D3 [extracellular]. MAR06267, encoded by SLC22A10. PMID 12883891, 12856180, 11023036, 1554704, 18021224, 4553030, 793184, 8725559, 8781017, 12739169. Closed in the default model.
- HCO3- [cytosol] + prostaglandin D3 [extracellular] + S-glutathionyl-2-4-dinitrobenzene [cytosol] => HCO3- [extracellular] + prostaglandin D3 [cytosol] + S-glutathionyl-2-4-dinitrobenzene [extracellular]. MAR06188, encoded by SLCO1B1. PMID 14579113, 11076396. Closed in the default model.
- HCO3- [cytosol] + prostaglandin D3 [extracellular] + S-glutathionyl-ethacrynic acid [cytosol] => HCO3- [extracellular] + prostaglandin D3 [cytosol] + S-glutathionyl-ethacrynic acid [extracellular]. MAR06189, encoded by SLCO1B1. PMID 14579113, 11076396. Closed in the default model.
- GSH [cytosol] + HCO3- [cytosol] + prostaglandin D3 [extracellular] => GSH [extracellular] + HCO3- [extracellular] + prostaglandin D3 [cytosol]. MAR06232, encoded by SLCO2A1. PMID 11076394, 11076396, 14579113. Closed in the default model.
- glutathionyl-leukotriene C4 [cytosol] + HCO3- [cytosol] + prostaglandin E1 [extracellular] => glutathionyl-leukotriene C4 [extracellular] + HCO3- [extracellular] + prostaglandin E1 [cytosol]. MAR06190, encoded by SLCO1B1. PMID 14579113, 11076396. Closed in the default model.
- ATP [cytosol] + H2O [cytosol] + prostaglandin E1 [cytosol] => ADP [cytosol] + H+ [cytosol] + Pi [cytosol] + prostaglandin E1 [extracellular]. MAR08934, encoded by ABCC4. Closed in the default model.
- HCO3- [cytosol] + prostaglandin E1 [extracellular] + S-glutathionyl-2-4-dinitrobenzene [cytosol] => HCO3- [extracellular] + prostaglandin E1 [cytosol] + S-glutathionyl-2-4-dinitrobenzene [extracellular]. MAR06191, encoded by SLCO1B1. PMID 14579113, 11076396. Closed in the default model.
- HCO3- [cytosol] + prostaglandin E1 [extracellular] + S-glutathionyl-ethacrynic acid [cytosol] => HCO3- [extracellular] + prostaglandin E1 [cytosol] + S-glutathionyl-ethacrynic acid [extracellular]. MAR06192, encoded by SLCO1B1. PMID 14579113, 11076396. Closed in the default model.
- GSH [cytosol] + HCO3- [cytosol] + prostaglandin E1 [extracellular] => GSH [extracellular] + HCO3- [extracellular] + prostaglandin E1 [cytosol]. MAR06233, encoded by SLCO2A1. PMID 11076394, 11076396, 14579113. Closed in the default model.
- prostaglandin E1 [extracellular] => prostaglandin E1 [cytosol]. MAR06268, encoded by SLCO2A1 or SLCO3A1. PMID 12883891, 12856180, 11023036, 1554704, 18021224, 4553030, 793184, 8725559, 8781017, 12739169. Closed in the default model.
- HCO3- [cytosol] + prostaglandin E1 [extracellular] => HCO3- [extracellular] + prostaglandin E1 [cytosol]. MAR08933, encoded by SLCO2A1.
- glutathionyl-leukotriene C4 [cytosol] + HCO3- [cytosol] + prostaglandin F2alpha [extracellular] => glutathionyl-leukotriene C4 [extracellular] + HCO3- [extracellular] + prostaglandin F2alpha [cytosol]. MAR06199, encoded by SLCO1B1. PMID 14579113, 11076396. Closed in the default model.
- glutathionyl-leukotriene C4 [cytosol] + HCO3- [cytosol] + prostaglandin F2beta [extracellular] => glutathionyl-leukotriene C4 [extracellular] + HCO3- [extracellular] + prostaglandin F2beta [cytosol]. MAR06202, encoded by SLCO1B1. PMID 14579113, 11076396. Closed in the default model.
- prostaglandin F2beta [cytosol] => prostaglandin F2beta [extracellular]. MAR06271, encoded by SLC22A10. PMID 12883891, 12856180, 11023036, 1554704, 18021224, 4553030, 793184, 8725559, 8781017, 12739169. Closed in the default model.
- HCO3- [cytosol] + prostaglandin F2beta [extracellular] + S-glutathionyl-2-4-dinitrobenzene [cytosol] => HCO3- [extracellular] + prostaglandin F2beta [cytosol] + S-glutathionyl-2-4-dinitrobenzene [extracellular]. MAR06203, encoded by SLCO1B1. PMID 14579113, 11076396. Closed in the default model.
- HCO3- [cytosol] + prostaglandin F2beta [extracellular] + S-glutathionyl-ethacrynic acid [cytosol] => HCO3- [extracellular] + prostaglandin F2beta [cytosol] + S-glutathionyl-ethacrynic acid [extracellular]. MAR06204, encoded by SLCO1B1. PMID 14579113, 11076396. Closed in the default model.